One subsystem of iCN718 strain model 470.1294, a genome-scale metabolic model of Acinetobacter baumannii strain 470.1294: 9 reactions and 7 genes.

1. Glutamine-fructose-6-phosphate transaminase, EC 2.6.1.16
   D-Fructose 6-phosphate + L-Glutamine => D-Glucosamine 6-phosphate + L-Glutamate  (cytosol)
   Genes: ABAYE0089

2. Phosphoglucosamine mutase, EC 5.4.2.10
   D-Glucosamine 1-phosphate <=> D-Glucosamine 6-phosphate  (cytosol)
   Genes: ABAYE0167

3. Glucosamine-1-phosphate N-acetyltransferase, EC 2.3.1.157, 2.3.1.4
   Acetyl-CoA + D-Glucosamine 1-phosphate => N-Acetyl-D-glucosamine 1-phosphate + CoA + H+  (cytosol)
   Genes: ABAYE0090

4. UDP-N-acetylglucosamine diphosphorylase, EC 2.7.7.23
   N-Acetyl-D-glucosamine 1-phosphate + H+ + UTP C9H11N2O15P3 <=> Diphosphate + UDP-N-acetyl-D-glucosamine  (cytosol)
   Genes: ABAYE0090

5. UDP-N-acetyl-D-glucosamine 2-epimerase (Hydrolysis), EC 3.2.1.183, 5.1.3.14, 5.1.3.7
   H2O + UDP-N-acetyl-D-glucosamine <=> N-Acetyl-D-mannosamine + H+ + UDP C9H11N2O12P2  (cytosol)
   Genes: ABAYE0969

6. UDP-N-acetylglucosamine 2-epimerase, EC 5.1.3.14
   UDP-N-acetyl-D-glucosamine <=> UDP-N-acetyl-D-mannosamine  (cytosol)
   Genes: ABAYE0969

7. UDP-N-acetylglucosamine 1-carboxyvinyltransferase, EC 2.5.1.7
   Phosphoenolpyruvate + UDP-N-acetyl-D-glucosamine => Phosphate + UDP-N-acetyl-3-O-(1-carboxyvinyl)-D-glucosamine  (cytosol)
   Genes: ABAYE3133

8. UDP-N-acetylenolpyruvoylglucosamine reductase, EC 1.3.1.98
   H+ + NADPH + UDP-N-acetyl-3-O-(1-carboxyvinyl)-D-glucosamine => NADP+ + UDP-N-acetylmuramate  (cytosol)
   Genes: ABAYE1526

9. Beta-N-acetylhexosaminidase, cytosol, EC 3.2.1.52
   N,N'-diacetylchitobiose + H2O => 2 N-Acetyl-D-glucosamine  (cytosol)
   Genes: ABAYE3272

Subsystem: Aminosugars metabolism